Path2Models BMID000000142447: Glyoxylate and dicarboxylate metabolism
Organism: Chlamydia trachomatis F/SW4
8 reactions and 5 genes.
The model assigns no subsystems; reactions are grouped by the KEGG pathway of their KEGG reaction, so a group may be only a fragment of its pathway. Arrows are two-way because the pipeline did not curate directions.

reaction | equation | compartment | EC | gene rule | PMID
citrate hydro-lyase (cis-aconitate-forming) | H2O + cis-aconitate(3-) ⇌ citrate | intracellular | 4.2.1.3, 4.2.1.4 | - | -
acetyl-CoA:oxaloacetate C-acetyltransferase (thioester-hydrolysing) | H2O + acetyl-CoA(4-) + oxaloacetate ⇌ H(+) + CoA + citrate | intracellular | 2.3.3.1, 2.3.3.3, 4.1.3.7 | - | -
10-Formyltetrahydrofolate amidohydrolase | H2O + 10-formyltetrahydrofolate(2-) ⇌ H(+) + formate + (6S)-5,6,7,8-tetrahydrofolate | intracellular | 3.5.1.10 | - | -
5,10-Methylenetetrahydrofolate:glycine hydroxymethyltransferase | (6R)-5,10-methylenetetrahydrofolate + H2O + glycine ⇌ L-serine + (6S)-5,6,7,8-tetrahydrofolate | intracellular | 2.1.2.1 | FSW4_4401 or MetaCyc_GJU4_458_MONOMER | -
L-Serine:glyoxylate aminotransferase | L-serine + glyoxylate ⇌ glycine + 3-hydroxypyruvate | intracellular | 2.6.1.45 | FSW4_4401 | -
glycine synthase | glycine + (6S)-5,6,7,8-tetrahydrofolate + NAD(+) ⇌ NADH(2-) + CO(2) + NH4(+) + (6R)-5,10-methylenetetrahydrofolate | intracellular | 1.4.4.2, 1.8.1.4, 2.1.2.10 | FSW4_2841 or MetaCyc_GJU4_588_MONOMER | -
(S)-malate:NAD+ oxidoreductase | H(+) + NADH(2-) + oxaloacetate ⇌ NAD(+) + (S)-malate | intracellular | 1.1.1.299, 1.1.1.37, 1.1.1.38 | FSW4_3811 | -
hydrogen-peroxide:hydrogen-peroxide oxidoreductase | 2 H2O + dioxygen ⇌ 2 hydrogen peroxide | intracellular | 1.11.1.21, 1.11.1.6 | - | -